KBase model GCF_000470775.1: Terpenoid backbone biosynthesis
Organism: Leifsonia xyli subsp. cynodontis DSM 46306
13 reactions and 8 genes.
The model file names no subsystems; reactions are grouped by the subsystem or pathway that their identifiers have in BiGG, VMH, KEGG or MetaCyc, so a group may be only a fragment of its pathway.

1. dimethyallyl diphosphate:NADP+ oxidoreductase (rxn04996_c0), EC 1.17.1.2
   NADPH + H+ + 1-Hydroxy-2-methyl-2-butenyl 4-diphosphate => H2O + NADP + DMAPP  (cytosol)
   Genes: O159_RS08730

2. Isopentenyl-diphosphate delta3-delta2-isomerase (rxn00830_c0), EC 5.3.3.2
   Isopentenyldiphosphate <=> DMAPP  (cytosol)
   Genes: O159_RS12025

3. Dimethylallyl-diphosphate:isopentenyl-diphosphate (rxn01213_c0), EC 2.5.1.1
   Isopentenyldiphosphate + DMAPP => PPi + H+ + Geranyldiphosphate  (cytosol)
   Genes: O159_RS07465 and O159_RS07910

4. Geranyl-diphosphate:isopentenyl-diphosphate geranyltrans-transferase (rxn01466_c0), EC 2.5.1.10
   Isopentenyldiphosphate + Geranyldiphosphate => PPi + H+ + Farnesyldiphosphate  (cytosol)
   Genes: O159_RS01000 or (O159_RS07465 and O159_RS07910)

5. trans,trans-Farnesyl-diphosphate:isopentenyl-diphosphate farnesyltranstransferase (rxn01486_c0), EC 2.5.1.29
   Isopentenyldiphosphate + Farnesyldiphosphate => PPi + H+ + Geranylgeranyl diphosphate  (cytosol)
   Genes: O159_RS07910 or O159_RS01000 or (O159_RS07465 and O159_RS07910)

6. Undecaprenyl diphosphate synthase (rxn09345_c0), EC 2.5.1.31
   8 Isopentenyldiphosphate + Farnesyldiphosphate => 8 PPi + 8 H+ + Bactoprenyl diphosphate  (cytosol)

7. 1-Deoxy-D-xylulose-5-phosphate isomeroreductase (rxn03958_c0), EC 1.1.1.267
   NADP + 2-C-methyl-D-erythritol4-phosphate <=> NADPH + H+ + 1-deoxy-D-xylulose5-phosphate  (cytosol)
   Genes: O159_RS06605

8. 1-hydroxy-2-methyl-2-(E)-butenyl 4-diphosphate reductase (dmpp) (rxn08352_c0), EC 1.17.1.2
   NADH + H+ + 1-Hydroxy-2-methyl-2-butenyl 4-diphosphate => H2O + NAD + DMAPP  (cytosol)
   Genes: O159_RS08730

9. isopentenyl-diphosphate:NAD+ oxidoreductase (rxn08756_c0), EC 1.17.1.2
   NADH + H+ + 1-Hydroxy-2-methyl-2-butenyl 4-diphosphate => H2O + NAD + Isopentenyldiphosphate  (cytosol)
   Genes: O159_RS08730

10. isopentenyl-diphosphate:NAD(P)+ oxidoreductase (rxn04113_c0), EC 1.17.1.2
   NADPH + H+ + 1-Hydroxy-2-methyl-2-butenyl 4-diphosphate => H2O + NADP + Isopentenyldiphosphate  (cytosol)
   Genes: O159_RS08730

11. CTP: 2-C-Methyl-D-erythritol 4-phosphate cytidylyltransferase (rxn03907_c0), EC 2.7.7.60
   CTP + 2-C-methyl-D-erythritol4-phosphate => PPi + 4--cytidine5-diphospho-2-C-methyl-D-erythritol  (cytosol)

12. ATP:4-(Cytidine 5'-diphospho)-2-C-methyl-D-erythritol 2-phosphotransferase (rxn03908_c0), EC 2.7.1.148
   ATP + 4--cytidine5-diphospho-2-C-methyl-D-erythritol <=> ADP + H+ + 2-phospho-4--cytidine5-diphospho-2-C-methyl-D-erythritol  (cytosol)
   Genes: O159_RS03265

13. 2-Phospho-4-(cytidine 5'-diphospho)-2-C-methyl-D-erythritol CMP-lyase (cyclizing) (rxn03910_c0), EC 4.6.1.12
   2-phospho-4--cytidine5-diphospho-2-C-methyl-D-erythritol <=> CMP + 2-C-methyl-D-erythritol2-4-cyclodiphosphate  (cytosol)
   Genes: O159_RS02910